One subsystem of SRR9205920.asm1 (Gibbons-Lab/2021_microbiome_course_data), a genome-scale metabolic model of an organism or community that the file does not name: 13 reactions and 11 genes.
The model file names no subsystems; reactions are grouped by the subsystem or pathway that their identifiers have in BiGG, VMH, KEGG or MetaCyc, so a group may be only a fragment of its pathway.

- Acetyl-CoA + ATP + Bicarbonate → ADP + H+ + Malonyl CoA + Phosphate in the cytosol. Acetyl-CoA carboxylase (EC 6.4.1.2), encoded by k141_136_12 or k141_136_14 or (k141_136_12 and k141_136_14) or (k141_136_12 and k141_169_21) or (k141_136_12 and k141_178_41) or (k141_136_13 and k141_169_23).
- Acyl carrier protein + Malonyl CoA ⇌ CoA + Malonyl-[acyl-carrier protein] in the cytosol. Malonyl-CoA-ACP transacylase (EC 2.3.1.-, 2.3.1.0, 2.3.1.39, 2.3.1.85, 2.3.1.86), encoded by k141_203_55 or (k141_203_55 and k141_226_19).
- FAD + Hexanoyl-CoA (n-C6:0CoA) ⇌ FADH2 + Trans-Hex-2-enoyl-CoA in the cytosol. Acyl-CoA dehydrogenase (hexanoyl-CoA) (EC 1.3.99.3), encoded by k141_12_68.
- FAD + Octanoyl-CoA (n-C8:0CoA) ⇌ FADH2 + Trans-Oct-2-enoyl-CoA in the cytosol. Acyl-CoA dehydrogenase (octanoyl-CoA) (EC 1.3.3.6, 1.3.8.7, 1.3.8.8, 1.3.99.-, 1.3.99.3), encoded by k141_12_68.
- Decanoyl-CoA (n-C10:0CoA) + FAD ⇌ Trans-Dec-2-enoyl-CoA + FADH2 in the cytosol. Acyl-CoA dehydrogenase (decanoyl-CoA) (EC 1.3.99.3), encoded by k141_12_68.
- Dodecanoyl-CoA (n-C12:0CoA) + FAD ⇌ Trans-Dodec-2-enoyl-CoA + FADH2 in the cytosol. Acyl-CoA dehydrogenase (dodecanoyl-CoA) (EC 1.3.3.6, 1.3.8.7, 1.3.8.8, 1.3.99.-, 1.3.99.3), encoded by k141_12_68.
- FAD + Tetradecanoyl-CoA (n-C14:0CoA) ⇌ FADH2 + Trans-Tetradec-2-enoyl-CoA in the cytosol. Acyl-CoA dehydrogenase (tetradecanoyl-CoA) (EC 1.3.3.6, 1.3.8.7, 1.3.8.8, 1.3.8.9, 1.3.99.-, 1.3.99.3), encoded by k141_12_68.
- Tetradecenoyl-CoA (n-C14:1CoA) ⇌ Trans-Tetradec-2-enoyl-CoA in the cytosol. 3-cis-2-trans-enoyl-CoA isomerase (EC 5.3.3.8), no gene assigned.
- FAD + Palmitoyl-CoA (n-C16:0CoA) ⇌ FADH2 + Trans-Hexadec-2-enoyl-CoA in the cytosol. Acyl-CoA dehydrogenase (hexadecanoyl-CoA) (EC 1.3.3.6, 1.3.8.7, 1.3.8.8, 1.3.8.9, 1.3.99.-, 1.3.99.3), encoded by k141_12_68.
- FAD + Stearoyl-CoA (n-C18:0CoA) ⇌ FADH2 + Trans-Octadec-2-enoyl-CoA in the cytosol. Acyl-CoA dehydrogenase (octadecanoyl-CoA), encoded by k141_12_68.
- Acetyl-CoA + Butanoyl-CoA ⇌ 3-Oxohexanoyl-CoA + CoA in the cytosol. Acetyl-CoA C-acyltransferase (butanoyl-CoA) (r) (EC 2.3.1.16, 2.3.1.9), no gene assigned.
- Butanoyl-CoA + FAD → Crotonoyl-CoA + FADH2 in the cytosol. Acyl-CoA dehydrogenase (butanoyl-CoA) (EC 1.3.3.6, 1.3.8.1, 1.3.8.7, 1.3.99.-, 1.3.99.3), encoded by k141_12_68.
- Crotonoyl-CoA + FADH2 → Butanoyl-CoA + FAD in the cytosol. Acyl-CoA dehydrogenase (butanoyl-CoA), encoded by k141_12_68 or k141_12_69 or k141_12_70.

Genes: k141_136_12, k141_136_14, k141_169_21, k141_178_41, k141_136_13, k141_169_23, k141_12_68, k141_12_69, k141_12_70, k141_203_55, k141_226_19

Subsystem: Membrane Lipid Metabolism